One subsystem of AGORA2 Enterococcus faecalis CH136, a genome-scale metabolic model of Enterococcus faecalis CH136, version 2.01: 67 reactions and 34 genes.

reaction | equation | compartment | EC | gene rule | PMID
2,3-Cyclic UMP 3-nucleotidohydrolase | 2,3-cyclic UMP(1-) + H2O -> 3-UMP(2-) + H+ | cytosol | 3.1.4.16 | UME_RS04360 or UME_RS17810 | -
2,3-Cyclic CMP 3-nucleotidohydrolase | 2,3-Cyclic CMP + H2O -> 3-cmp + H+ | cytosol | 3.1.4.16 | UME_RS17810 or UME_RS04360 | -
2,3-Cyclic AMP 3-nucleotidohydrolase | 2,3-Cyclic AMP + H2O -> 3-AMP(2-) + H+ | cytosol | 3.1.4.16 | UME_RS04360 or UME_RS17810 | -
2,3-Cyclic GMP 3-nucleotidohydrolase | 2,3-Cyclic GMP + H2O -> 3-GMP + H+ | cytosol | 3.1.4.16 | UME_RS04360 or UME_RS17810 | -
Adenylate Kinase | AMP + ATP <-> 2 ADP | cytosol | 2.7.4.3 | 1158661.3.245_17.peg | -
adenylate kinase (Inorganic triphosphate) | AMP + triphosphate(5-) <-> ADP + Diphosphate | cytosol | 2.7.4.3 | UME_RS05015 | -
Adentylate Kinase (GTP) | AMP + GTP <-> ADP + GDP | cytosol | 2.7.4.10, 2.7.4.4 | 1158661.3.245_17.peg | -
Adenylate Cyclase | ATP -> 3,5-cyclic AMP(1-) + Diphosphate | cytosol | 4.6.1.1 | UME_RS16145 or UME_RS16145 | -
ADPribose Diphosphatase | ADPribose + H2O -> AMP + 2 H+ + alpha-D-Ribose 5-phosphate | cytosol | 3.6.1.13 | UME_RS16550 | -
3, 5-Bisphosphate Nucleotidase | H2O + adenosine 3,5-bismonophosphate(4-) -> AMP + phosphate | cytosol | 3.1.3.7, 3.1.3.97 | - | -
ATPcytidine 5-Phosphotransferase | ATP + Cytidine -> ADP + CMP + H+ | cytosol | 2.7.1.213, 2.7.1.48 | UME_RS08375 | -
cytidine kinase (GTP) | Cytidine + GTP -> CMP + GDP + H+ | cytosol | 2.7.1.213, 2.7.1.48 | UME_RS08375 | -
Cytidylate Kinase (CMP) | ATP + CMP <-> ADP + CDP | cytosol | 2.7.4.14, 2.7.4.25 | UME_RS11575 | -
adenylate kinase (CTP) | AMP + CTP <-> ADP + CDP | cytosol | - | 1158661.3.245_17.peg | -
Nucleoside-Diphosphate Kinase (ATP:CDP) | ATP + CDP <-> ADP + CTP | cytosol | 2.7.4.6 | UME_RS09365 | -
ribonucleoside-triphosphate reductase (CTP) | CTP + Reduced thioredoxin -> dCTP + H2O + Oxidized thioredoxin | cytosol | 1.17.4.2 | UME_RS17105 | -
adenylate kinase (dCTP) | AMP + dCTP <-> ADP + dCDP | cytosol | - | 1158661.3.245_17.peg | -
Cytidylate Kinase (dCMP) | ATP + dCMP <-> ADP + dCDP | cytosol | 2.7.4.13, 2.7.4.14, 2.7.4.25 | UME_RS11575 | -
Nucleoside-Diphosphate Kinase (ATP:dCDP) | ATP + dCDP <-> ADP + dCTP | cytosol | 2.7.4.6 | UME_RS09365 | -
Ribonucleoside-Diphosphate Reductase (CDP) | CDP + Reduced thioredoxin -> dCDP + H2O + Oxidized thioredoxin | cytosol | 1.17.4.1 | (UME_RS11275 or UME_RS06925) and UME_RS06920 and UME_RS06915 | -
Deoxyuridine Kinase (ATP:Deoxyuridine) | ATP + Deoxyuridine -> ADP + dUMP + H+ | cytosol | 2.7.1.145, 2.7.1.21 | UME_RS15590 | -
Thymidylate Synthase | dUMP + 5,10-Methylenetetrahydrofolate -> 7,8-Dihydrofolate + dTMP | cytosol | 2.1.1.45 | 1158661.3.1456_20.peg | -
DTMP Kinase | ATP + dTMP -> ADP + dTDP | cytosol | 2.7.4.12, 2.7.4.13, 2.7.4.9 | UME_RS17155 | -
adenylate kinase (dTTP) | AMP + dTTP <-> ADP + dTDP | cytosol | - | 1158661.3.245_17.peg | -
Nucleoside-Diphosphate Kinase (ATP:dTDP) | ATP + dTDP <-> ADP + dTTP | cytosol | 2.7.4.6 | UME_RS09365 | -
Deoxyuridine Phosphorylase | Deoxyuridine + phosphate <-> 2-Deoxy-D-ribose 1-phosphate + uracil | cytosol | 2.4.2.1, 2.4.2.2, 2.4.2.3, 2.4.2.4 | (UME_RS04825 or UME_RS04830) or UME_RS04775 | -
Nucleoside-Diphosphate Kinase (ATP:GDP) | ATP + GDP <-> ADP + GTP | cytosol | 2.7.4.6 | UME_RS09365 | -
Nucleoside-Diphosphate Kinase (ATP:UDP) | ATP + UDP <-> ADP + UTP | cytosol | 2.7.4.6 | 1158661.3.1001_16.peg | -
CTP Synthase (NH3) | ATP + Ammonium + UTP -> ADP + CTP + 2 H+ + phosphate | cytosol | 6.3.4.2 | UME_RS09980 | -
UTPcytidine 5-phosphotransferase | Cytidine + UTP -> CMP + H+ + UDP | cytosol | 2.7.1.48 | UME_RS08375 | -
ribonucleoside-triphosphate reductase (UTP) | Reduced thioredoxin + UTP -> dUTP + H2O + Oxidized thioredoxin | cytosol | 1.17.4.2 | UME_RS17105 | -
adenylate kinase (dUTP) | AMP + dUTP <-> ADP + dUDP | cytosol | - | 1158661.3.245_17.peg | -
Nucleoside-Diphosphate Kinase (ATP:dUDP) | ATP + dUDP <-> ADP + dUTP | cytosol | 2.7.4.6 | UME_RS09365 | -
Uridine triphosphate:AMP phosphotransferase | AMP + UTP <-> ADP + UDP | cytosol | 2.7.4.10 | 1158661.3.245_17.peg | -
5-Nucleotidase (AMP) | AMP + H2O -> Adenosine + phosphate | cytosol | 3.1.3.5 | UME_RS04360 | -
Purine-Nucleoside Phosphorylase (Adenosine) | Adenosine + phosphate <-> Adenine + alpha-D-Ribose 1-phosphate | cytosol | 2.4.2.1 | UME_RS04830 or UME_RS04825 | -
adenine deaminase | Adenine + H2O + H+ -> Hypoxanthine + Ammonium | cytosol | 3.5.4.2 | UME_RS10345 | -
hypoxanthine dehydrogenase | H2O + Hypoxanthine + NAD+ -> H+ + NADH + Xanthine | cytosol | 1.17.1.4 | UME_RS15665 or UME_RS15665 | -
Purine-Nucleoside Phosphorylase (Xanthosine) | phosphate + xanthosine <-> alpha-D-Ribose 1-phosphate + Xanthine | cytosol | 2.4.2.-, 2.4.2.1 | UME_RS04825 or UME_RS04830 | -
Ribonucleoside-Diphosphate Reductase (ADP) | ADP + Reduced thioredoxin -> dADP + H2O + Oxidized thioredoxin | cytosol | 1.17.4.1 | UME_RS06920 and (UME_RS11275 or UME_RS06925) and UME_RS06915 | -
adenylate kinase (dATP) | AMP + dATP <-> ADP + dADP | cytosol | - | 1158661.3.245_17.peg | -
guanylate kinase (GMPdATP) | dATP + GMP <-> dADP + GDP | cytosol | 2.7.4.8 | UME_RS15785 or UME_RS19075 | -
Nucleoside-Diphosphate Kinase (ATP:dADP) | ATP + dADP <-> ADP + dATP | cytosol | 2.7.4.6 | UME_RS09365 | -
ATP:AMP Phosphotransferase Ec:2.7.4.11 | ATP + dAMP(2-) <-> ADP + dADP | cytosol | 2.7.4.11 | UME_RS05015 | -
Ribonucleoside-Diphosphate Reductase (GDP) | GDP + Reduced thioredoxin -> dGDP + H2O + Oxidized thioredoxin | cytosol | 1.17.4.1 | UME_RS06920 and (UME_RS11275 or UME_RS06925) and UME_RS06915 | -
adenylate kinase (dGTP) | AMP + dGTP <-> ADP + dGDP | cytosol | - | 1158661.3.245_17.peg | -
Deoxyguanylate Kinase (dGMP:ATP) | ATP + dGMP <-> ADP + dGDP | cytosol | 2.7.4.12, 2.7.4.13, 2.7.4.8 | UME_RS15785 or UME_RS19075 | -
Nucleoside-Diphosphate Kinase (ATP:dGDP) | ATP + dGDP <-> ADP + dGTP | cytosol | 2.7.4.6 | UME_RS09365 | -
Ribonucleoside-Diphosphate Reductase (UDP) | Reduced thioredoxin + UDP -> dUDP + H2O + Oxidized thioredoxin | cytosol | 1.17.4.1 | UME_RS06915 and UME_RS06920 and (UME_RS06925 or UME_RS11275) | -
ribonucleoside-triphosphate reductase (ATP) | ATP + Reduced thioredoxin -> dATP + H2O + Oxidized thioredoxin | cytosol | 1.17.4.2 | UME_RS17105 | -
ribonucleoside-triphosphate reductase (GTP) | GTP + Reduced thioredoxin -> dGTP + H2O + Oxidized thioredoxin | cytosol | 1.17.4.2 | UME_RS17105 | -
Thymidine Kinase (ATP:Thymidine) | ATP + Thymidine -> ADP + dTMP + H+ | cytosol | 2.7.1.145, 2.7.1.21 | UME_RS15590 | -
uridylate kinase (UMP) | ATP + UMP -> ADP + UDP | cytosol | 2.7.4.22 | 1158661.3.2098_15.peg | -
Adenylosuccinate Synthase | L-aspartate + GTP + IMP -> N6-(1,2-Dicarboxyethyl)-AMP + GDP + 2 H+ + phosphate | cytosol | 6.3.4.4 | 1158661.3.66.peg | -
ITPcytidine 5-phosphotransferase | Cytidine + ITP(3-) -> CMP + H+ + IDP(3-) | cytosol | 2.7.4.14 | UME_RS11575 | -
Nucleoside-Diphosphate Kinase (ATP:IDP) | ATP + IDP(3-) <-> ADP + ITP(3-) | cytosol | 2.7.4.6 | UME_RS09365 | -
Deoxyadenosine Deaminase | 2-deoxyadenosine + H2O + H+ -> Deoxyinosine + Ammonium | cytosol | 3.5.4.4 | UME_RS04765 | -
Deoxyadenosine Kinase | ATP + 2-deoxyadenosine -> ADP + dAMP(2-) + H+ | cytosol | 2.7.1.145, 2.7.1.74, 2.7.1.76 | UME_RS07995 and UME_RS07995 | -
5-Nucleotidase (dAMP) | dAMP(2-) + H2O -> 2-deoxyadenosine + phosphate | cytosol | 3.1.3.5, 3.1.3.89 | UME_RS04360 | -
Guanylate Kinase (GMP:ATP) | ATP + GMP <-> ADP + GDP | cytosol | 2.7.4.8 | UME_RS15785 or UME_RS19075 | -
GMP Reductase | GMP + 2 H+ + NADPH -> IMP + NADP+ + Ammonium | cytosol | 1.7.1.7 | 1158661.3.2127.peg | -
IMP Dehydrogenase | H2O + IMP + NAD+ -> H+ + NADH + Xanthosine 5-phosphate | cytosol | 1.1.1.205 | 1158661.3.1784_19.peg or 1158661.3.190_19.peg | -
GMP Synthase | ATP + L-glutamine + H2O + Xanthosine 5-phosphate -> AMP + L-glutamate + GMP + 2 H+ + Diphosphate | cytosol | 6.3.5.2 | 1158661.3.4_17.peg | -
5-Nucleotidase (GMP) | GMP + H2O -> Guanosine + phosphate | cytosol | 3.1.3.5 | UME_RS04360 | -
5-Nucleotidase (XMP) | H2O + Xanthosine 5-phosphate -> phosphate + xanthosine | cytosol | 3.1.3.5 | UME_RS04360 | -
5-Nucleotidase (dGMP) | dGMP + H2O -> Deoxyguanosine + phosphate | cytosol | 3.1.3.5, 3.1.3.89 | UME_RS04360 | -
ATP:Deoxyguanosine 5-Phosphotransferase | ATP + Deoxyguanosine -> ADP + dGMP + H+ | cytosol | 2.7.1.113 | UME_RS07995 and UME_RS07995 | -

Subsystem: Nucleotide interconversion